De Novo Triacylglycerol Biosynthesis TG(22:1(13Z)/20:3(8Z,11Z,14Z)/18:3(6Z,9Z,12Z)) (PW147133)

Organism: Mus musculus
Category: Metabolic
Propagated by homology from PW037776

Description:
A triglyceride (TG, triacylglycerol, TAG, or triacylglyceride) is an ester derived from glycerol and three fatty acids. Triglycerides are the main constituents of body fat in humans and other animals, as well as vegetable fat. They are also present in the blood to enable the bidirectional transference of adipose fat and blood glucose from the liver, and are a major component of human skin oils. (Wikipedia) De novo biosynthesis of triglycerides is also known as the phosphatidic acid pathway, and it is mainly associated with the liver and adipose tissue. All membrane-localized enzymes are coloured dark green in the image. First, dihydroxyacetone phosphate (or glycerone phosphate) from glycolysis is used by the cytosolic enzyme glycerol-3-phosphate dehydrogenase [NAD(+)] to synthesize sn-glycerol 3-phosphate. Second, the mitochondrial outer membrane enzyme glycerol-3-phosphate acyltransferase esterifies an acyl-group to the sn-1 position of sn-glycerol 3-phosphate to form 1-acyl-sn-glycerol 3-phosphate (lysophosphatidic acid or LPA). The next three steps are localized to the endoplasmic reticulum membrane. The enzyme 1-acyl-sn-glycerol-3-phosphate acyltransferase converts LPA into phosphatidic acid (1,2-diacyl-sn-glycerol 3-phosphate) by esterifying an acyl-group to the sn-2 position of the glycerol backbone. Next, magnesium-dependent phosphatidate phosphatase catalyzes the conversion of phosphatidic acid into diacylglycerol. Last, the enzyme diacylglycerol O-acyltransferase synthesizes triacylglycerol from diacylglycerol and a fatty acyl-CoA.

Proteins:
Glycerol-3-phosphate dehydrogenase [NAD(+)], cytoplasmic (Gpd1, P13707)

Metabolites:
Coenzyme A; DG(22:1(13Z)/20:3(8Z,11Z,14Z)/0:0); Dihomo-γ-Linolenoyl-CoA; Dihydroxyacetone phosphate; Erucoyl-CoA; Glycerol 3-phosphate; Hydrogen Ion; LysoPA(22:1(13Z)/0:0); NAD; NADH; PA(22:1(13Z)/20:3(8Z,11Z,14Z)); Phosphate; TG(22:1(13Z)/20:3(8Z,11Z,14Z)/18:3(6Z,9Z,12Z)); Water; γ-Linolenoyl-CoA

Reactions among these elements:
1. Dihydroxyacetone phosphate + NADH => Glycerol 3-phosphate + NAD; catalyst: Glycerol-3-phosphate dehydrogenase [NAD(+)], cytoplasmic (Gpd1)
2. Erucoyl-CoA + Glycerol 3-phosphate => Coenzyme A + LysoPA(22:1(13Z)/0:0); catalyst: Glycerol-3-phosphate acyltransferase (Gpam)
3. LysoPA(22:1(13Z)/0:0) + Dihomo-γ-Linolenoyl-CoA => Coenzyme A + PA(22:1(13Z)/20:3(8Z,11Z,14Z)); catalyst: 1-Acyl-sn-glycerol-3-phosphate acyltransferase
4. PA(22:1(13Z)/20:3(8Z,11Z,14Z)) + Water => DG(22:1(13Z)/20:3(8Z,11Z,14Z)/0:0) + Phosphate; catalyst: Phosphatidate phosphatase
5. DG(22:1(13Z)/20:3(8Z,11Z,14Z)/0:0) + γ-Linolenoyl-CoA => TG(22:1(13Z)/20:3(8Z,11Z,14Z)/18:3(6Z,9Z,12Z)) + Coenzyme A; catalyst: Diacylglycerol O-acyltransferase